Pathway: Pantothenate and CoA biosynthesis - Microbacterium sp. BH-3-3-3
KEGG pathway mih00770
Organism: Microbacterium sp. BH-3-3-3 (Prokaryotes > Bacteria > Actinomycetota > Microbacterium)
The steps and any description are KEGG's general ones. This genome's genes are matched to them by orthology.
Class: Metabolism > Metabolism of cofactors and vitamins

Coenzyme A biosynthesis, pantothenate => CoA (module M00120, complete in this genome)
Step 1: Pantothenate => D-4'-Phosphopantothenate. ATP + Pantothenate <=> ADP + D-4'-Phosphopantothenate (R03018, EC 2.7.1.33). Catalysed by type I pantothenate kinase: BJP65_05845.
Step 2: D-4'-Phosphopantothenate => (R)-4'-Phosphopantothenoyl-L-cysteine. CTP + D-4'-Phosphopantothenate + L-Cysteine <=> CMP + Diphosphate + (R)-4'-Phosphopantothenoyl-L-cysteine (R04231, EC 6.3.2.5). Catalysed by phosphopantothenoylcysteine decarboxylase / phosphopantothenate---cysteine ligase: BJP65_14200.
Step 3: (R)-4'-Phosphopantothenoyl-L-cysteine => Pantetheine 4'-phosphate. (R)-4'-Phosphopantothenoyl-L-cysteine <=> Pantetheine 4'-phosphate + CO2 (R03269, EC 4.1.1.36). Catalysed by phosphopantothenoylcysteine decarboxylase / phosphopantothenate---cysteine ligase: BJP65_14200.
Step 4: Pantetheine 4'-phosphate <=> Dephospho-CoA. ATP + Pantetheine 4'-phosphate <=> Diphosphate + Dephospho-CoA (R03035, EC 2.7.7.3). Catalysed by pantetheine-phosphate adenylyltransferase: BJP65_16110.
Step 5: Dephospho-CoA => CoA. ATP + Dephospho-CoA <=> ADP + CoA (R00130, EC 2.7.1.24). Catalysed by dephospho-CoA kinase: BJP65_02250.

Further reactions
* L-Valine <=> 3-Methyl-2-oxobutanoic acid. L-Valine + 2-Oxoglutarate <=> 3-Methyl-2-oxobutanoic acid + L-Glutamate (R01214, EC 2.6.1.42). Catalysed by branched-chain amino acid aminotransferase: BJP65_15940.
* (R)-Pantoate + beta-Alanine => Pantothenate. ATP + (R)-Pantoate + beta-Alanine <=> AMP + Diphosphate + Pantothenate (R02473, EC 6.3.2.1). Catalysed by pantoate--beta-alanine ligase: BJP65_07060.
* CoA + Apo-[acyl-carrier protein] => Acyl-carrier protein + Adenosine 3',5'-bisphosphate. CoA + Apo-[acyl-carrier protein] <=> Adenosine 3',5'-bisphosphate + Acyl-carrier protein (R01625, EC 2.7.8.-). Catalysed by 4'-phosphopantetheinyl transferase: BJP65_13925.
* Pyruvate => (S)-2-Acetolactate. (S)-2-Acetolactate + CO2 <=> 2 Pyruvate (R00226, EC 2.2.1.6). Catalysed by acetolactate synthase I/II/III large subunit: BJP65_15895, BJP65_05135; acetolactate synthase I/III small subunit: BJP65_15900.
* (S)-2-Acetolactate => (R)-2,3-Dihydroxy-3-methylbutanoate. (R)-2,3-Dihydroxy-3-methylbutanoate + NADP+ <=> (S)-2-Acetolactate + NADPH + H+ (R04439, EC 1.1.1.86). Catalysed by ketol-acid reductoisomerase: BJP65_15905.
* (R)-2,3-Dihydroxy-3-methylbutanoate => 3-Methyl-2-oxobutanoic acid. (R)-2,3-Dihydroxy-3-methylbutanoate <=> 3-Methyl-2-oxobutanoic acid + H2O (R04441, EC 4.2.1.9). Catalysed by dihydroxy-acid dehydratase: BJP65_15890.
* 5,6-Dihydrouracil => 3-Ureidopropionate. 5,6-Dihydrouracil + H2O <=> 3-Ureidopropionate (R02269, EC 3.5.2.2). Catalysed by dihydropyrimidinase: BJP65_14800.
* 3-Ureidopropionate => beta-Alanine. 3-Ureidopropionate + H2O <=> beta-Alanine + CO2 + Ammonia (R00905, EC 3.5.1.6). Catalysed by beta-ureidopropionase: BJP65_14805.
* Pantetheine => Pantetheine 4'-phosphate. ATP + Pantetheine <=> ADP + Pantetheine 4'-phosphate (R02971, EC 2.7.1.33). Catalysed by type I pantothenate kinase: BJP65_05845.
* N-((R)-Pantothenoyl)-L-cysteine => (R)-4'-Phosphopantothenoyl-L-cysteine. ATP + N-((R)-Pantothenoyl)-L-cysteine <=> ADP + (R)-4'-Phosphopantothenoyl-L-cysteine (R04391, EC 2.7.1.33). Catalysed by type I pantothenate kinase: BJP65_05845.

Modules complete in this genome
* Valine/isoleucine biosynthesis, pyruvate => valine / 2-oxobutanoate => isoleucine (M00019)
* Coenzyme A biosynthesis, pantothenate => CoA (M00120)
